SRR9206426.asm1 (Gibbons-Lab/2021_microbiome_course_data): Amino acids and related molecules
Organism: an organism or community that the file does not name
17 reactions and 11 genes.
The model file names no subsystems; reactions are grouped by the subsystem or pathway that their identifiers have in BiGG, VMH, KEGG or MetaCyc, so a group may be only a fragment of its pathway.

- Acetyl-CoA + H2O + 2,3,4,5-Tetrahydrodipicolinate <-> N Acetyl L 2 amino 6 oxopimelate + Coenzyme A in the cytosol. Tetrahydrodipicolinate acetyltransferase (EC 2.3.1.-, 2.3.1.89), no gene assigned.
- N Acetyl L 2 amino 6 oxopimelate + L-Glutamate -> N6 Acetyl LL 2 6 diaminopimelate + 2-Oxoglutarate in the cytosol. Acetyl L L diaminopimelate aminotransferase, encoded by k141_45_42.
- N6 Acetyl LL 2 6 diaminopimelate + H2O <-> LL-2,6-Diaminoheptanedioate + Acetate in the cytosol. N6 acetyl LL 2 6 diaminoheptanedioate amidohydrolase, no gene assigned.
- L-Glutamate + 3-(Imidazol-4-yl)-2-oxopropyl phosphate <-> 2-Oxoglutarate + L-Histidinol phosphate in the cytosol. Histidinol phosphate transaminase (EC 2.6.1.9), encoded by k141_49_333.
- (R)-2,3-Dihydroxy-3-methylpentanoate -> R 2 Oxo 3 methylpentanoate + H2O in the cytosol. Dihydroxy acid dehydratase  2 3 dihydroxy 3 methylpentanoate, encoded by k141_18_54.
- H2O + L-Isoleucine + Nicotinamide adenine dinucleotide <-> R 2 Oxo 3 methylpentanoate + H+ + Nicotinamide adenine dinucleotide - reduced + Ammonium in the cytosol. Isoleucine dehydrogenase (EC 1.4.1.20, 1.4.1.9), no gene assigned.
- L-Glutamine + 5-[(5-phospho-1-deoxyribulos-1-ylamino)methylideneamino]-1-(5-phosphoribosyl)imidazole-4-carboxamide -> 5-Amino-1-(5-Phospho-D-ribosyl)imidazole-4-carboxamide + D-erythro-1-(Imidazol-4-yl)glycerol 3-phosphate + L-Glutamate + H+ in the cytosol. Imidazole glycerol 3 phosphate synthase (EC 2.4.2.-, 4.1.3.-), encoded by k141_11_23 or (k141_11_23 and k141_11_25).
- D-erythro-1-(Imidazol-4-yl)glycerol 3-phosphate -> H2O + 3-(Imidazol-4-yl)-2-oxopropyl phosphate in the cytosol. Imidazoleglycerol phosphate dehydratase (EC 4.2.1.19), encoded by k141_49_332.
- L Methionine S oxide + Reduced thioredoxin -> H2O + L-Methionine + Oxidized thioredoxin in the cytosol. L methionine S oxide reductase  trdrd (EC 1.8.4.13, 1.8.4.14), encoded by k141_41_66.
- Hydrogen peroxide + L-Methionine -> H2O + L methionine R oxide in the cytosol. L methionine R oxide  H2O2, encoded by k141_41_66.
- L methionine R oxide + Reduced thioredoxin -> H2O + L-Methionine + Oxidized thioredoxin in the cytosol. L methionine R oxide reductase  trdrd, encoded by k141_41_66.
- H2O + 1-(5-Phosphoribosyl)-AMP -> 1-(5-Phosphoribosyl)-5-[(5-phosphoribosylamino)methylideneamino]imidazole-4-carboxamide in the cytosol. Phosphoribosyl AMP cyclohydrolase (EC 3.5.4.19), encoded by k141_11_22.
- H2O + S-Ribosyl-L-homocysteine -> L-Homocysteine + D-Ribose in the cytosol. 5 deoxyribos 5 ylhomocysteinase (EC 4.4.1.21), no gene assigned.
- L-Cysteate + H+ -> CO2 + Taurine in the cytosol. Sulfinoalanine decarboxylase (EC 4.1.1.15, 4.1.1.29), no gene assigned.
- Methanethiol + O-Succinyl-L-homoserine -> H+ + L-Methionine + Succinate in the cytosol. O succinylhomoserine lyase  methanethiol (EC 4.2.99.9), encoded by k141_38_19.
- L-Cysteine + H2O -> Hydrogen sulfide + Ammonium + Pyruvate in the cytosol. Tryptophanase  L cysteine (EC 4.4.1.1, 4.4.1.28, 4.4.1.8), encoded by k141_33_20.
- 2-keto-4-methylthiobutyrate + L-Aspartate -> L-Methionine + Oxaloacetate in the cytosol. 2 keto 4 methylthiobutyrate transamination, encoded by k141_8_86.